E_rectale_ATCC33656 (cumbof/muODE): PWY-6151-GS
Organism: an organism or community that the file does not name
4 reactions and 2 genes.

1. 5-Methyltetrahydropteroyltri-L-glutamate:L-homocysteine S-methyltransferase, EC 2.1.1.14
   Homocysteine + 5-Methyltetrahydropteroyltri-L-glutamate => L-Methionine + Tetrahydropteroyltri-L-glutamate  (cytosol)

2. ATP:L-methionine S-adenosyltransferase, EC 2.5.1.6
   H2O + ATP + L-Methionine => PPi + Phosphate + H+ + S-Adenosyl-L-methionine  (cytosol)
   Genes: NC_012781_1_404

3. 5-methyltetrahydropteroyltri-L-glutamate:L-selenohomocysteine Se-methyltransferase, EC 2.1.1.13
   5-Methyltetrahydropteroyltri-L-glutamate + Selenohomocysteine <=> Tetrahydropteroyltri-L-glutamate + Selenomethionine  (cytosol)
   Genes: NC_012781_1_1252

4. ATP:L-selenomethione S-adenosyltransferase, EC 2.5.1.6
   H2O + ATP + Selenomethionine => PPi + Phosphate + H+ + Se-Adenosylselenomethionine  (cytosol)
   Genes: NC_012781_1_404